Phenylalanine metabolism in Lactococcus lactis subsp. lactis Il1403
Subsystem of Lactococcus lactis subsp. lactis Il1403 SEED model (ModelSEED/ProjectNotebooks), a genome-scale metabolic model of Lactococcus lactis subsp. lactis Il1403. It holds 5 reactions and 3 genes.
The model file names no subsystems; reactions are grouped by the subsystem or pathway that their identifiers have in BiGG, VMH, KEGG or MetaCyc, so a group may be only a fragment of its pathway.

1. acetaldehyde:NAD+ oxidoreductase (CoA-acetylating) (rxn00171), EC 1.2.1.10
   NAD + CoA + Acetaldehyde <=> NADH + Acetyl-CoA + H+  (cytosol)
   Genes: peg.2210

2. L-Phenylalanine:2-oxoglutarate aminotransferase (rxn00493), EC 2.6.1.1
   2-Oxoglutarate + L-Phenylalanine <=> L-Glutamate + Phenylpyruvate  (cytosol)
   Genes: peg.62

3. Phenylpyruvate carboxy-lyase (rxn01003), EC 4.1.1.43
   H+ + Phenylpyruvate => CO2 + alpha-Tolualdehyde  (cytosol)
   Genes: peg.1977

4. Phenylacetaldehyde:NAD+ oxidoreductase (rxn01840), EC 1.2.1.5
   H2O + NAD + alpha-Tolualdehyde => NADH + H+ + PACT  (cytosol)
   Genes: unknown gene

5. Phenyllactate:NAD+ oxidoreductase (rxn00997), EC 1.1.1.222
   NADH + H+ + Phenylpyruvate => NAD + PLCT  (cytosol)
   Genes: unknown gene

Genes: peg.2210, peg.62, peg.1977